Pathway: Metabolic pathways - Artibeus jamaicensis (Jamaican fruit-eating bat) (part 7 of 14)
KEGG pathway ajm01100
Organism: Artibeus jamaicensis (Jamaican fruit-eating bat) (Eukaryotes > Animals > Mammals > Chiroptera)
Genes are placed on KEGG's reference pathway by orthology. The organism may not use every step.

## Further reactions
  5-Oxopentanoate <=> Glutarate. 5-Oxopentanoate + NAD+ + H2O <=> Glutarate + NADH + H+ (R02401, EC 1.2.1.20). Catalysed by succinate-semialdehyde dehydrogenase / glutarate-semialdehyde dehydrogenase: 119064872.
  D-Glycerate <=> 2-Phospho-D-glycerate. D-Glycerate + ATP <=> 2-Phospho-D-glycerate + ADP (R08572, EC 2.7.1.165). Catalysed by glycerate 2-kinase: GLYCTK (119041431).
  L-2-Aminoadipate 6-semialdehyde <=> N6-(L-1,3-Dicarboxypropyl)-L-lysine. N6-(L-1,3-Dicarboxypropyl)-L-lysine + NADP+ + H2O <=> L-Glutamate + L-2-Aminoadipate 6-semialdehyde + NADPH + H+ (R02315, EC 1.5.1.10). Catalysed by saccharopine dehydrogenase (NADP+, L-glutamate forming): 119046515.
  L-Glutamate <=> L-Glutamyl-tRNA(Glu). tRNA(Glu) + L-Glutamate + ATP <=> L-Glutamyl-tRNA(Glu) + Diphosphate + AMP (R05578, EC 6.1.1.17). Catalysed by glutamyl-tRNA synthetase: EARS2 (119059239); bifunctional glutamyl/prolyl-tRNA synthetase: EPRS1 (119036517).
  Malonyl-[acp] methyl ester <=> 3-Ketoglutaryl-[acp] methyl ester. Malonyl-[acp] methyl ester + Malonyl-[acyl-carrier protein] <=> 3-Ketoglutaryl-[acp] methyl ester + CO2 + Acyl-carrier protein (R10115, EC 2.3.1.179). Catalysed by 3-oxoacyl-[acyl-carrier-protein] synthase II: OXSM.
  Glutaryl-[acp] methyl ester <=> 3-Ketopimeloyl-[acp] methyl ester. Glutaryl-[acp] methyl ester + Malonyl-[acyl-carrier protein] <=> 3-Ketopimeloyl-[acp] methyl ester + CO2 + Acyl-carrier protein (R10119, EC 2.3.1.179). Catalysed by 3-oxoacyl-[acyl-carrier-protein] synthase II: OXSM.
  Uridine <=> alpha-D-Ribose 1-phosphate. Uridine + Orthophosphate <=> Uracil + alpha-D-Ribose 1-phosphate (R01876, EC 2.4.2.3). Catalysed by uridine phosphorylase: UPP2 (119044107), UPP1 (119057323).
  Riboflavin <=> FMN. ATP + Riboflavin <=> ADP + FMN (R00549, EC 2.7.1.26). Catalysed by riboflavin kinase: RFK (119045706).
  FMN <=> FAD. ATP + FMN <=> Diphosphate + FAD (R00161, EC 2.7.7.2). Catalysed by FAD synthetase: FLAD1 (119061813).
  5-Methoxy-2-methyl-3-(all-trans-polyprenyl)benzene-1,4-diol <=> 3-Demethylubiquinol. 5-Methoxy-2-methyl-3-(all-trans-polyprenyl)benzene-1,4-diol + Reduced acceptor + Oxygen <=> 3-Demethylubiquinol + Acceptor + H2O (R12067, EC 1.14.99.60). Catalysed by 3-demethoxyubiquinol 3-hydroxylase: COQ7.
  O-Phospho-L-homoserine <=> L-Cystathionine. O-Phospho-L-homoserine + L-Cysteine <=> L-Cystathionine + Orthophosphate (R13363, EC 2.5.1.160). Catalysed by plant cystathionine gamma-synthase: 119044706.
  L-Cystathionine <=> L-Homocysteine. L-Cystathionine + H2O <=> L-Homocysteine + Ammonia + Pyruvate (R01286, EC 4.4.1.13). Catalysed by kynurenine---oxoglutarate transaminase / cysteine-S-conjugate beta-lyase / glutamine---phenylpyruvate transaminase: KYAT3 (119042749), KYAT1 (119051024).
  L-Homocysteine <=> L-Methionine. 5-Methyltetrahydrofolate + L-Homocysteine <=> Tetrahydrofolate + L-Methionine (R00946, EC 2.1.1.13). Catalysed by 5-methyltetrahydrofolate--homocysteine methyltransferase: MTR (119065954).
  L-Homocysteine <=> L-Methionine. 5-Methyltetrahydropteroyltri-L-glutamate + L-Homocysteine <=> Tetrahydropteroyltri-L-glutamate + L-Methionine (R04405, EC 2.1.1.14). Catalysed by 5-methyltetrahydropteroyltriglutamate--homocysteine methyltransferase: 119056886.
  Cob(II)yrinate a,c diamide <=> Adenosyl cobyrinate a,c diamide. 2 ATP + 2 Cob(II)yrinate a,c diamide + [Reduced NADPH---hemoprotein reductase] <=> 2 Triphosphate + 2 Adenosyl cobyrinate a,c diamide + [Oxidized NADPH---hemoprotein reductase] (R12184, EC 2.5.1.17). Catalysed by cob(I)alamin adenosyltransferase: MMAB (119057408).
  5-Carboxy-2-pentenoyl-CoA <=> (3S)-3-Hydroxyadipyl-CoA. 5-Carboxy-2-pentenoyl-CoA + H2O <=> (3S)-3-Hydroxyadipyl-CoA (R06942, EC 4.2.1.17). Catalysed by enoyl-CoA hydratase: ECHS1; enoyl-CoA hydratase / 3-hydroxyacyl-CoA dehydrogenase / 3,2-trans-enoyl-CoA isomerase: EHHADH; enoyl-CoA hydratase / long-chain 3-hydroxyacyl-CoA dehydrogenase: HADHA.
  (3S)-3-Hydroxyadipyl-CoA <=> 3-Oxoadipyl-CoA. (3S)-3-Hydroxyadipyl-CoA + NAD+ <=> 3-Oxoadipyl-CoA + NADH + H+ (R06941, EC 1.1.1.35). Catalysed by 3-hydroxyacyl-CoA dehydrogenase: HADH; enoyl-CoA hydratase / 3-hydroxyacyl-CoA dehydrogenase / 3,2-trans-enoyl-CoA isomerase: EHHADH.
  Oxaloacetate <=> L-Aspartate. L-Aspartate + 2-Oxoglutarate <=> Oxaloacetate + L-Glutamate (R00355, EC 2.6.1.1). Catalysed by aspartate aminotransferase, chloroplastic: 119057986; aspartate aminotransferase, cytoplasmic: GOT1, GOT1L1; aspartate aminotransferase, mitochondrial: GOT2.
  Pyruvate <=> L-Alanine. L-Alanine + 2-Oxoglutarate <=> Pyruvate + L-Glutamate (R00258, EC 2.6.1.2). Catalysed by alanine transaminase: 119047555, GPT2 (119049024), GPT (119064704); glutamate--glyoxylate aminotransferase: 119064613.
  L-Glutamate <=> N-Acetyl-L-glutamate. Acetyl-CoA + L-Glutamate <=> CoA + N-Acetyl-L-glutamate (R00259, EC 2.3.1.1). Catalysed by N-acetylglutamate synthase: NAGS (119041790).
  Indoleglycerol phosphate <=> Indole. Indoleglycerol phosphate <=> Indole + D-Glyceraldehyde 3-phosphate (R02340, EC 4.1.2.8, 4.2.1.20). Catalysed by tryptophan synthase beta chain: 119062423; indole-3-glycerol-phosphate lyase: 119046283.
  7,8-Dihydroneopterin 3'-triphosphate <=> 6-Carboxy-5,6,7,8-tetrahydropterin. 7,8-Dihydroneopterin 3'-triphosphate + H2O <=> 6-Carboxy-5,6,7,8-tetrahydropterin + Acetaldehyde + Triphosphate (R09959, EC 4.1.2.50). Catalysed by 6-pyruvoyltetrahydropterin/6-carboxytetrahydropterin synthase: PTS.
  Acetate <=> Acetyl-CoA. ATP + Acetate + CoA <=> AMP + Diphosphate + Acetyl-CoA (R00235, EC 6.2.1.1). Catalysed by acetyl-CoA synthetase: ACSS1 (119057197), ACSS2 (119063159).
  L-Gulonate <=> L-Gulono-1,4-lactone. L-Gulono-1,4-lactone + H2O <=> L-Gulonate (R02933, EC 3.1.1.17). Catalysed by gluconolactonase: RGN (119060287).
  2-Oxo-3-hydroxy-4-phosphobutanoate <=> O-Phospho-4-hydroxy-L-threonine. O-Phospho-4-hydroxy-L-threonine + 2-Oxoglutarate <=> 2-Oxo-3-hydroxy-4-phosphobutanoate + L-Glutamate (R05085, EC 2.6.1.52). Catalysed by phosphoserine aminotransferase: PSAT1.
  Pyridoxine phosphate <=> Pyridoxal phosphate. Pyridoxine phosphate + Oxygen <=> Hydrogen peroxide + Pyridoxal phosphate (R00278, EC 1.4.3.5). Catalysed by pyridoxamine 5'-phosphate oxidase: PNPO (119052595).
  Thiamin monophosphate <=> Thiamine. Thiamin monophosphate + H2O <=> Thiamine + Orthophosphate (R02135, EC 3.1.3.2). Catalysed by low molecular weight phosphotyrosine protein phosphatase: ACP1 (119053964).
  Thiamine <=> Thiamin diphosphate. ATP + Thiamine <=> AMP + Thiamin diphosphate (R00619, EC 2.7.6.2). Catalysed by thiamine pyrophosphokinase: 119046149, TPK1 (119048076).
  L-Tryptophan <=> Tryptamine. L-Tryptophan <=> Tryptamine + CO2 (R00685, EC 4.1.1.105, 4.1.1.28). Catalysed by aromatic-L-amino-acid/L-tryptophan decarboxylase: DDC.
  2-trans,6-trans-Farnesal <=> Farnesoic acid. 2-trans,6-trans-Farnesal + NAD+ + H2O <=> Farnesoic acid + NADH + H+ (R08146, EC 1.2.1.3). Catalysed by aldehyde dehydrogenase (NAD+): ALDH2, ALDH1B1, ALDH16A1, 119046193, 119053672, 119054297, ALDH3A2.
  L-Threonine <=> 2-Oxobutanoate. L-Threonine <=> 2-Oxobutanoate + Ammonia (R00996, EC 4.3.1.19). Catalysed by L-serine/L-threonine ammonia-lyase: 119052698, SDSL (119057463), SDS (119057465).
  L-Cystathionine <=> L-Cysteine. L-Cystathionine + H2O <=> L-Cysteine + Ammonia + 2-Oxobutanoate (R01001, EC 4.4.1.1). Catalysed by cystathionine gamma-lyase: CTH (119045308).
  L-Serine <=> O-Acetyl-L-serine. L-Serine + Acetyl-CoA <=> O-Acetyl-L-serine + CoA (R00586, EC 2.3.1.30). Catalysed by serine O-acetyltransferase: 119054183.
  L-Tyrosine <=> Tyramine. L-Tyrosine <=> Tyramine + CO2 (R00736, EC 4.1.1.28). Catalysed by aromatic-L-amino-acid/L-tryptophan decarboxylase: DDC.
  Ammonia <=> L-Glutamine. ATP + L-Glutamate + Ammonia <=> ADP + Orthophosphate + L-Glutamine (R00253, EC 6.3.1.2). Catalysed by glutamine synthetase: 119039442, GLUL (119049602), 119049888.
  Indoleglycerol phosphate <=> L-Tryptophan. L-Serine + Indoleglycerol phosphate <=> L-Tryptophan + D-Glyceraldehyde 3-phosphate + H2O (R02722, EC 4.2.1.20). Catalysed by tryptophan synthase beta chain: 119062423.
  (2R)-3-Sulfolactate <=> 3-Sulfopyruvate. (2R)-3-Sulfolactate + NAD+ <=> 3-Sulfopyruvate + NADH + H+ (R07136, EC 1.1.1.37). Catalysed by malate dehydrogenase: MDH1, 119037016; malate dehydrogenase: 119040801, MDH2, 119065578, 128625959.
  N-Acetylornithine <=> L-Ornithine. N-Acetylornithine + H2O <=> Acetate + L-Ornithine (R00669, EC 3.5.1.14). Catalysed by aminoacylase: ACY1 (119036616).
  L-Aspartate <=> beta-Alanine. L-Aspartate <=> beta-Alanine + CO2 (R00489, EC 4.1.1.11, 4.1.1.15). Catalysed by glutamate decarboxylase: GAD1, GAD2, 119050701; sulfinoalanine decarboxylase / aspartate 1-decarboxylase: GADL1 (119041382), CSAD (119043506).
  (GalNAc)2 (GlcA)1 (LIdoA)1 (S)3 <=> (GalNAc)2 (GlcA)1 (LIdoA)1 (S)2. G13041 + H2O <=> G13042 + Sulfate (R07821, EC 3.1.6.13). Catalysed by iduronate 2-sulfatase: IDS.
  Acetoacetate <=> (R)-3-Hydroxybutanoate. (R)-3-Hydroxybutanoate + NAD+ <=> Acetoacetate + NADH + H+ (R01361, EC 1.1.1.30). Catalysed by 3-hydroxybutyrate dehydrogenase: BDH1 (119050884).
  Sarcosine <=> Glycine. Sarcosine + H2O + Oxygen <=> Glycine + Formaldehyde + Hydrogen peroxide (R00610, EC 1.5.3.1). Catalysed by sarcosine oxidase / L-pipecolate oxidase: PIPOX (119062029).
  L-Serine <=> Pyruvate. L-Serine <=> Pyruvate + Ammonia (R00220, EC 4.3.1.17, 4.3.1.19). Catalysed by L-serine/L-threonine ammonia-lyase: 119052698, SDSL, SDS.
  Spermine <=> 3-Aminopropanal. Spermine + Oxygen + H2O <=> Spermidine + 3-Aminopropanal + Hydrogen peroxide (R09076, EC 1.5.3.16, 1.5.3.17). Catalysed by spermine oxidase: SMOX (119051176); polyamine oxidase: 119038304, 119044760.
  3-Aminopropanal <=> beta-Alanine. 3-Aminopropanal + NAD+ + H2O <=> beta-Alanine + NADH + H+ (R00904, EC 1.2.1.3, 1.2.1.5). Catalysed by aldehyde dehydrogenase (NAD+): ALDH2, ALDH1B1, ALDH16A1, 119046193, 119053672, 119054297, ALDH3A2; aldehyde dehydrogenase (NAD(P)+): 119041819, ALDH3B1 (119041914), ALDH3A1 (119064556); aldehyde dehydrogenase family 9 member A1: ALDH9A1; aldehyde dehydrogenase family 7 member A1: ALDH7A1.
  Caffeine <=> 1,7-Dimethylxanthine. Caffeine + NADPH + Oxygen + H+ <=> 1,7-Dimethylxanthine + NADP+ + Formaldehyde + H2O (R07939, EC 1.14.14.1). Catalysed by cytochrome P450 family 1 subfamily A2: 119046569.
  dTDP-glucose <=> dTDP-4-oxo-6-deoxy-D-glucose. dTDP-glucose <=> dTDP-4-oxo-6-deoxy-D-glucose + H2O (R06513, EC 4.2.1.46). Catalysed by dTDP-glucose 4,6-dehydratase: TGDS (119039674).
  N-Acetyl-alpha-D-galactosamine 1-phosphate <=> UDP-N-acetyl-D-galactosamine. UTP + N-Acetyl-alpha-D-galactosamine 1-phosphate <=> Diphosphate + UDP-N-acetyl-D-galactosamine (R10183, EC 2.7.7.83). Catalysed by UDP-N-acetylglucosamine/UDP-N-acetylgalactosamine diphosphorylase: UAP1L1, UAP1.
  Glycerone <=> Glycerone phosphate. ATP + Glycerone <=> ADP + Glycerone phosphate (R01011, EC 2.7.1.29). Catalysed by triose/dihydroxyacetone kinase / FAD-AMP lyase (cyclizing): TKFC (119043692).
  L-Arginine <=> Agmatine. L-Arginine <=> Agmatine + CO2 (R00566, EC 4.1.1.19). Catalysed by arginine decarboxylase: AZIN2 (119052439).
  Sulfate <=> Adenylyl sulfate. ATP + Sulfate <=> Diphosphate + Adenylyl sulfate (R00529, EC 2.7.7.4). Catalysed by 3'-phosphoadenosine 5'-phosphosulfate synthase: PAPSS1 (119043829), PAPSS2 (119057700).
  Adenylyl sulfate <=> 3'-Phosphoadenylyl sulfate. ATP + Adenylyl sulfate <=> ADP + 3'-Phosphoadenylyl sulfate (R00509, EC 2.7.1.25). Catalysed by 3'-phosphoadenosine 5'-phosphosulfate synthase: PAPSS1, PAPSS2.
  2,5-Dioxopentanoate <=> 2-Oxoglutarate. 2,5-Dioxopentanoate + NADP+ + H2O <=> 2-Oxoglutarate + NADPH + H+ (R00264, EC 1.2.1.3). Catalysed by aldehyde dehydrogenase (NAD+): ALDH2, ALDH1B1, ALDH16A1, 119046193, 119053672, 119054297, ALDH3A2.
  Phenylpyruvate <=> L-Phenylalanine. L-Phenylalanine + 2-Oxoglutarate <=> Phenylpyruvate + L-Glutamate (R00694, EC 2.6.1.1, 2.6.1.5). Catalysed by aspartate aminotransferase, chloroplastic: 119057986; tyrosine aminotransferase: TAT, 119065886; aspartate aminotransferase, cytoplasmic: GOT1, GOT1L1; aspartate aminotransferase, mitochondrial: GOT2.
  1-Aminocyclopropane-1-carboxylate <=> Ethylene. 1-Aminocyclopropane-1-carboxylate + Ascorbate + Oxygen <=> Ethylene + Cyanide ion + Dehydroascorbate + CO2 + 2 H2O (R07214, EC 1.14.17.4). Catalysed by aminocyclopropanecarboxylate oxidase: 119040831.
  alpha-D-Glucose 6-phosphate <=> D-Glucose 1-phosphate. D-Glucose 1-phosphate <=> alpha-D-Glucose 6-phosphate (R00959, EC 5.4.2.2). Catalysed by phosphoglucomutase: PGM1; phosphoglucomutase / phosphopentomutase: PGM2 (119045610).
  alpha-Isopropylmalate <=> 2-Isopropylmaleate + H2O (R03968, EC 4.2.1.33). Catalysed by 3-isopropylmalate dehydratase: 119044120.
  (2R,3S)-3-Isopropylmalate <=> 2-Isopropylmaleate + H2O (R04001, EC 4.2.1.33). Catalysed by 3-isopropylmalate dehydratase: 119044120.
  L-Glutamate 5-semialdehyde <=> L-Glutamate. L-Glutamate 5-semialdehyde + NADP+ + H2O <=> L-Glutamate + NADPH + H+ (R13148, EC 1.2.1.88). Catalysed by 1-pyrroline-5-carboxylate dehydrogenase: ALDH4A1 (119051318).
  D-Mannose 6-phosphate <=> 3-Deoxy-D-glycero-D-galacto-non-2-ulopyranosonate 9-phosphate. Phosphoenolpyruvate + D-Mannose 6-phosphate + H2O <=> 3-Deoxy-D-glycero-D-galacto-non-2-ulopyranosonate 9-phosphate + Orthophosphate (R11439, EC 2.5.1.132). Catalysed by sialic acid synthase: NANS.
  3-Deoxy-D-glycero-D-galacto-non-2-ulopyranosonate <=> CMP-3-deoxy-D-glycero-D-galacto-non-2-ulopyranosonate. CTP + 3-Deoxy-D-glycero-D-galacto-non-2-ulopyranosonate <=> Diphosphate + CMP-3-deoxy-D-glycero-D-galacto-non-2-ulopyranosonate (R11441, EC 2.7.7.92). Catalysed by N-acylneuraminate/3-deoxy-D-glycero-D-galacto-nononate cytidylyltransferase: CMAS.
  UDP-glucuronate <=> UDP-D-xylose. UDP-glucuronate <=> UDP-D-xylose + CO2 (R01384, EC 4.1.1.35). Catalysed by UDP-glucuronate decarboxylase: 119051366, 119056722, UXS1 (119064530).
  UDP-glucose <=> UDP-6-sulfoquinovose. UDP-glucose + Sulfite <=> UDP-6-sulfoquinovose + H2O (R05775, EC 3.13.1.1). Catalysed by UDP-sulfoquinovose synthase: 119037211.
  myo-Inositol <=> D-Glucuronate. myo-Inositol + Oxygen <=> D-Glucuronate + H2O (R01184, EC 1.13.99.1). Catalysed by inositol oxygenase: MIOX (119060530).
  N-Acetyl-D-glucosamine <=> N-Acetyl-D-glucosamine 6-phosphate. ATP + N-Acetyl-D-glucosamine <=> ADP + N-Acetyl-D-glucosamine 6-phosphate (R01201, EC 2.7.1.59). Catalysed by N-acetylglucosamine kinase: NAGK (119035780).
  L-Ornithine <=> Putrescine. L-Ornithine <=> Putrescine + CO2 (R00670, EC 4.1.1.17). Catalysed by ornithine decarboxylase: 119052347, ODC1 (119053990).
  Lc3Cer <=> Paragloboside. UDP-D-galactose + Lc3Cer <=> UDP + Paragloboside (R05977, EC 2.4.1.275, 2.4.1.-). Catalysed by beta-1,4-galactosyltransferase 1: B4GALT1; beta-1,4-galactosyltransferase 2: B4GALT2; beta-1,4-galactosyltransferase 3: B4GALT3; beta-1,4-galactosyltransferase 4: B4GALT4 (119059204).
  Hexadecanoic acid <=> Palmitoyl-CoA. ATP + Hexadecanoic acid + CoA <=> AMP + Palmitoyl-CoA + Diphosphate (R01280, EC 6.2.1.3). Catalysed by long-chain-fatty-acid---CoA ligase: ACSL1 (119036826), ACSL6 (119037663), ACSL5 (119040088), ACSL4 (119047121), ACSL3 (119050964); long-chain-fatty-acid---CoA ligase: ACSBG1 (119057234), ACSBG2 (119063705).
  Ubiquinone + NADH + H+ => Ubiquinol + NAD+. Ubiquinone + NADH + H+ + 4 H+ <=> Ubiquinol + NAD+ + 4 H+ (R11945, EC 7.1.1.2). Catalysed by NADH-ubiquinone oxidoreductase chain 1: ND1 (808336); NADH-ubiquinone oxidoreductase chain 2: ND2 (808337); NADH-ubiquinone oxidoreductase chain 3: ND3 (808335); NADH-ubiquinone oxidoreductase chain 4: ND4 (808341); NADH-ubiquinone oxidoreductase chain 4L: ND4L (808338); NADH-ubiquinone oxidoreductase chain 5: ND5 (808343); NADH-ubiquinone oxidoreductase chain 6: ND6 (808345); NADH dehydrogenase (ubiquinone) Fe-S protein 1: 119049214, NDUFS1 (119064342); NADH dehydrogenase (ubiquinone) Fe-S protein 2: 119038933, NDUFS2 (119052562); NADH dehydrogenase (ubiquinone) Fe-S protein 3: NDUFS3 (119064429); NADH dehydrogenase (ubiquinone) Fe-S protein 7: 119043734, NDUFS7 (119044196); NADH dehydrogenase (ubiquinone) Fe-S protein 8: NDUFS8 (119041917); NADH dehydrogenase (ubiquinone) flavoprotein 1: NDUFV1 (119041886), 119047858, 119062765; NADH dehydrogenase (ubiquinone) flavoprotein 2: NDUFV2 (119047547).
  Ubiquinone + Succinate <=> Ubiquinol + Fumarate (R13223, EC 1.3.5.1). Catalysed by succinate dehydrogenase (ubiquinone) flavoprotein subunit: SDHA; succinate dehydrogenase (ubiquinone) iron-sulfur subunit: 119040544, SDHB.
  D-Ribose 5-phosphate <=> 5-Phospho-alpha-D-ribose 1-diphosphate. ATP + D-Ribose 5-phosphate <=> AMP + 5-Phospho-alpha-D-ribose 1-diphosphate (R01049, EC 2.7.6.1). Catalysed by ribose-phosphate pyrophosphokinase: 119041970, PRPS2 (119058333), PRPS1 (119065194).
  (Glc)3 (GlcNAc)2 (Man)9 (PP-Dol)1 + Protein asparagine <=> Dolichyl diphosphate + (Glc)3 (GlcNAc)2 (Man)9 (Asn)1. Protein asparagine + G00008 <=> Dolichyl diphosphate + G00009 (R05976, EC 2.4.99.18). Catalysed by dolichyl-diphosphooligosaccharide---protein glycosyltransferase subunit 4: OST4 (119050394); dolichyl-diphosphooligosaccharide---protein glycosyltransferase: STT3A (119041044), STT3B (119041388); dolichyl-diphosphooligosaccharide---protein glycosyltransferase subunit 1 (ribophorin I): RPN1 (119039030); dolichyl-diphosphooligosaccharide---protein glycosyltransferase subunit 2 (ribophorin II): RPN2 (119063177); dolichyl-diphosphooligosaccharide---protein glycosyltransferase subunit DAD1/OST2: DAD1 (119037128); dolichyl-diphosphooligosaccharide---protein glycosyltransferase subunit DDOST/WBP1: DDOST (119045402).
  ADP + Orthophosphate <=> ATP + H2O. ATP + H2O <=> ADP + Orthophosphate (R00086, EC 3.6.1.15, 3.6.1.5, 3.6.1.-). Catalysed by adenosinetriphosphatase: ENTPD2 (119036126); apyrase: ENTPD8 (119036079), ENTPD1 (119044506), ENTPD3 (119051522); nucleoside-triphosphatase: NTPCR (119042942).
  Malonyl-[acyl-carrier protein] + Hexadecanoyl-[acp] <=> 3-Oxostearoyl-[acp]. Hexadecanoyl-[acp] + Malonyl-[acyl-carrier protein] <=> 3-Oxostearoyl-[acp] + Acyl-carrier protein + CO2 (R07762, EC 2.3.1.179, 2.3.1.199). Catalysed by 3-oxoacyl-[acyl-carrier-protein] synthase II: OXSM; elongation of very long chain fatty acids protein 6: ELOVL6 (119057455).
  Tetradecanoyl-[acp] <=> Tetradecanoic acid. Tetradecanoyl-[acp] + H2O <=> Acyl-carrier protein + Tetradecanoic acid (R08159, EC 3.1.2.14). Catalysed by fatty acid synthase, animal type: FASN.
  Hexadecanoyl-[acp] <=> Hexadecanoic acid. Hexadecanoyl-[acp] + H2O <=> Acyl-carrier protein + Hexadecanoic acid (R01706, EC 2.3.1.85). Catalysed by fatty acid synthase, animal type: FASN.
  Hexadecanoic acid <=> Palmitoyl-CoA. Palmitoyl-CoA + H2O <=> CoA + Hexadecanoic acid (R01274, EC 3.1.2.2, 3.1.2.22). Catalysed by acyl-coenzyme A thioesterase 1/2/4: 119035528; palmitoyl-protein thioesterase: 119051303, PPT1 (119052255), PPT2 (119053734); acyl-coenzyme A thioesterase 7: ACOT7 (119055949).
  Palmitoyl-CoA + Retinol <=> CoA + Retinyl palmitate (R02367, EC 2.3.1.76). Catalysed by diacylglycerol O-acyltransferase 1: DGAT1; diacylglycerol O-acyltransferase 2-like protein 4: 119040225.
  Links Retinyl palmitate and Hexadecanoic acid + Retinol. Retinyl palmitate + H2O <=> Retinol + Hexadecanoic acid (R02368, EC 3.1.1.-). Catalysed by patatin-like phospholipase domain-containing protein 4: PNPLA4 (119058381).
  Retinol <=> Retinal. Retinol + NAD+ <=> Retinal + NADH + H+ (R02124, EC 1.1.1.1, 1.1.1.105). Catalysed by S-(hydroxymethyl)glutathione dehydrogenase / alcohol dehydrogenase: ADH5 (119046528); retinol dehydrogenase / 3alpha-hydroxysteroid dehydrogenase: DHRS9; retinol dehydrogenase 16: RDH16 (119062529); alcohol dehydrogenase 1/7: 119054086, ADH1C (128627587); alcohol dehydrogenase 6: ADH6 (119061895); alcohol dehydrogenase 4: ADH4 (119037837); all-trans-retinol dehydrogenase (NAD+): 119065586; dehydrogenase/reductase SDR family member 7C: DHRS7C (119063591).
  Retinal <=> beta-Carotene. beta-Carotene + Oxygen <=> 2 Retinal (R00032, EC 1.13.11.63). Catalysed by beta-carotene 15,15'-dioxygenase: BCO1 (119047106).
  Retinal <=> Retinoate. Retinal + NAD+ + H2O <=> Retinoate + NADH + H+ (R02123, EC 1.2.1.36). Catalysed by retinal dehydrogenase: ALDH1A1 (119045588), ALDH1A3 (119049791), ALDH1A2 (119053478).
  Retinoate <=> all-trans-4-Hydroxyretinoic acid. Retinoate + [Reduced NADPH---hemoprotein reductase] + Oxygen <=> all-trans-4-Hydroxyretinoic acid + [Oxidized NADPH---hemoprotein reductase] + H2O (R08392, EC 1.14.14.1, 1.14.14.-). Catalysed by cytochrome P450 family 1 subfamily A1: 119041322, 119041329; cytochrome P450 family 1 subfamily A2: 119046569; cytochrome P450 family 2 subfamily B: 119042877; cytochrome P450 family 2 subfamily C: 119064549; cytochrome P450 family 2 subfamily S1: 119058447; cytochrome P450 family 2 subfamily W1: 119043754; cytochrome P450 family 26 subfamily A: 119057754; cytochrome P450 family 26 subfamily B: 119035082; cytochrome P450 family 26 subfamily C: 119057718.
  Retinal <=> Retinoate. Retinal + Oxygen + H2O <=> Retinoate + Hydrogen peroxide (R02125, EC 1.2.3.1). Catalysed by aldehyde oxidase: AOX1 (119065501), 119065518.
  Links Retinol and Retinyl ester. Acyl-CoA + Retinol <=> CoA + Retinyl ester (R02366, EC 2.3.1.76). Catalysed by diacylglycerol O-acyltransferase 1: DGAT1; diacylglycerol O-acyltransferase 2-like protein 4: 119040225.
  Links Retinyl ester and 11-cis-Retinol. Retinyl ester + H2O <=> 11-cis-Retinol + Fatty acid (R08388, EC 3.1.1.64). Catalysed by retinoid isomerohydrolase / lutein isomerase: RPE65 (119049324).
  11-cis-Retinol <=> 11-cis-Retinyl palmitate. Palmitoyl-CoA + 11-cis-Retinol <=> CoA + 11-cis-Retinyl palmitate (R08381, EC 2.3.1.76). Catalysed by diacylglycerol O-acyltransferase 1: DGAT1.
  11-cis-Retinol <=> 11-cis-Retinyl palmitate. Palmitoylphosphatidylcholine + 11-cis-Retinol <=> 11-cis-Retinyl palmitate + 2-Acyl-sn-glycero-3-phosphocholine (R08389, EC 2.3.1.135). Catalysed by phosphatidylcholine-retinol O-acyltransferase: LRAT (119065916).
  Retinol <=> Retinal. Retinol + NADP+ <=> Retinal + NADPH + H+ (R08379, EC 1.1.1.300, 1.1.1.-). Catalysed by short-chain dehydrogenase/reductase 3: DHRS3 (119064076); dehydrogenase/reductase SDR family member 4: 119037244; retinol dehydrogenase 8: RDH8 (119035834); retinol dehydrogenase 10: RDH10 (119044138); retinol dehydrogenase 11: RDH11 (119034814); retinol dehydrogenase 12: RDH12 (119034816); retinol dehydrogenase 13: RDH13 (119059972).
  Links Retinol and Retinyl ester. Phosphatidylcholine + Retinol <=> 2-Acyl-sn-glycero-3-phosphocholine + Retinyl ester (R08387, EC 2.3.1.135). Catalysed by phosphatidylcholine-retinol O-acyltransferase: LRAT.
  CoA <=> Acyl-carrier protein. CoA + Apo-[acyl-carrier protein] <=> Adenosine 3',5'-bisphosphate + Acyl-carrier protein (R01625, EC 2.7.8.-). Catalysed by 4'-phosphopantetheinyl transferase: AASDHPPT (119061185).
  Pantetheine 4'-phosphate <=> Dephospho-CoA. Dephospho-CoA + H2O <=> Pantetheine 4'-phosphate + AMP (R03036, EC 3.6.1.9). Catalysed by ectonucleotide pyrophosphatase/phosphodiesterase family member 1/3: ENPP1 (119051236), ENPP3 (119051247), ENPP2 (119064677).
  Acetyl-CoA <=> Malonyl-CoA. Malonyl-CoA <=> Acetyl-CoA + CO2 (R00233, EC 4.1.1.9). Catalysed by malonyl-CoA decarboxylase: MLYCD (119047088).
  Malonyl-CoA <=> Very-long-chain 3-oxoacyl-CoA. Very-long-chain acyl-CoA + Malonyl-CoA <=> Very-long-chain 3-oxoacyl-CoA + CO2 + CoA (R10825, EC 2.3.1.199). Catalysed by elongation of very long chain fatty acids protein 6: ELOVL6; elongation of very long chain fatty acids protein 2: ELOVL2 (119054858); elongation of very long chain fatty acids protein 5: ELOVL5 (119059750); elongation of very long chain fatty acids protein 1: ELOVL1 (119052387); elongation of very long chain fatty acids protein 3: ELOVL3 (119059680); elongation of very long chain fatty acids protein 4: ELOVL4 (119047449); elongation of very long chain fatty acids protein 7: ELOVL7 (119046956).
  Acetoacetyl-CoA <=> Acetoacetate. Succinyl-CoA + Acetoacetate <=> Succinate + Acetoacetyl-CoA (R00410, EC 2.8.3.5). Catalysed by 3-oxoacid CoA-transferase: OXCT1 (119044247), 128626676, OXCT2 (128626687).
  Acetoacetyl-CoA <=> Acetoacetate. ATP + Acetoacetate + CoA <=> AMP + Diphosphate + Acetoacetyl-CoA (R01357, EC 6.2.1.16). Catalysed by acetoacetyl-CoA synthetase: AACS (119060738).
  Cholesterol <=> Cholesterol sulfate. Cholesterol + Sulfate <=> Cholesterol sulfate + H2O (R08941, EC 3.1.6.2). Catalysed by steryl-sulfatase: STS (119058289).
  Cholesterol <=> Cholesterol sulfate. Cholesterol + 3'-Phosphoadenylyl sulfate <=> Cholesterol sulfate + Adenosine 3',5'-bisphosphate (R08977, EC 2.8.2.2). Catalysed by alcohol sulfotransferase: SULT2B1 (119061853).
  3alpha,7alpha-Dihydroxy-5beta-cholestane <=> 3alpha,7alpha,12alpha-Trihydroxy-5beta-cholestane. 3alpha,7alpha-Dihydroxy-5beta-cholestane + [Reduced NADPH---hemoprotein reductase] + Oxygen <=> 3alpha,7alpha,12alpha-Trihydroxy-5beta-cholestane + [Oxidized NADPH---hemoprotein reductase] + H2O (R07204, EC 1.14.14.139). Catalysed by sterol 12-alpha-hydroxylase: 119051535.
  Chenodeoxycholoyl-CoA <=> Chenodeoxycholate. Chenodeoxycholoyl-CoA + AMP + Diphosphate <=> Chenodeoxycholate + CoA + ATP (R08743, EC 6.2.1.7). Catalysed by solute carrier family 27 (fatty acid transporter), member 5: SLC27A5.
  Episterol <=> 5,7,24(28)-Ergostatrienol. Episterol + 2 Ferrocytochrome b5 + Oxygen + 2 H+ <=> 5,7,24(28)-Ergostatrienol + 2 Ferricytochrome b5 + 2 H2O (R07505). Catalysed by Delta7-sterol 5-desaturase: SC5D.
  24-Methylenecholesterol <=> 24-epi-Campesterol. 24-Methylenecholesterol + NADPH + H+ <=> 24-epi-Campesterol + NADP+ (R11096, EC 1.3.1.-). Catalysed by Delta24-sterol reductase: DHCR24.
  beta-Alanine <=> beta-Alanyl-L-lysine. ATP + L-Lysine + beta-Alanine <=> ADP + Orthophosphate + beta-Alanyl-L-lysine (R00910, EC 6.3.2.11). Catalysed by carnosine synthase: CARNS1 (119041869).
  beta-Alanine <=> Carnosine. ATP + L-Histidine + beta-Alanine <=> ADP + Orthophosphate + Carnosine (R01164, EC 6.3.2.11). Catalysed by carnosine synthase: CARNS1.
  Carnosine <=> beta-Alanyl-N(pi)-methyl-L-histidine. S-Adenosyl-L-methionine + Carnosine <=> S-Adenosyl-L-homocysteine + beta-Alanyl-N(pi)-methyl-L-histidine (R02144, EC 2.1.1.22). Catalysed by carnosine N-methyltransferase: CARNMT1 (119045579).
  beta-Alanine <=> Carnosine. Carnosine + H2O <=> beta-Alanine + L-Histidine (R01166, EC 3.4.13.18, 3.4.13.20). Catalysed by beta-Ala-His dipeptidase: CNDP1 (119049620); cytosolic nonspecific dipeptidase: CNDP2 (119049609).
  beta-Alanine + N(pi)-Methyl-L-histidine <=> beta-Alanyl-N(pi)-methyl-L-histidine. ATP + N(pi)-Methyl-L-histidine + beta-Alanine <=> ADP + Orthophosphate + beta-Alanyl-N(pi)-methyl-L-histidine (R03286, EC 6.3.2.11). Catalysed by carnosine synthase: CARNS1.
  beta-Alanine + N(pi)-Methyl-L-histidine <=> beta-Alanyl-N(pi)-methyl-L-histidine. beta-Alanyl-N(pi)-methyl-L-histidine + H2O <=> beta-Alanine + N(pi)-Methyl-L-histidine (R03288, EC 3.4.13.20). Catalysed by beta-Ala-His dipeptidase: CNDP1.
  3-Oxopropanoate <=> beta-Alanine. beta-Alanine + 2-Oxoglutarate <=> 3-Oxopropanoate + L-Glutamate (R00908, EC 2.6.1.19). Catalysed by 4-aminobutyrate aminotransferase / (S)-3-amino-2-methylpropionate transaminase: 119041352, ABAT.
  Propanoyl-CoA <=> (S)-Methylmalonyl-CoA. (S)-Methylmalonyl-CoA <=> Propanoyl-CoA + CO2 (R00923, EC 4.1.1.-). Catalysed by ethylmalonyl-CoA/methylmalonyl-CoA decarboxylase: ECHDC1 (119044989).
  Methylmalonate <=> (R)-Methylmalonyl-CoA. Methylmalonate + CoA + ATP <=> (R)-Methylmalonyl-CoA + AMP + Diphosphate (R03383, EC 6.2.1.-). Catalysed by malonyl-CoA/methylmalonyl-CoA synthetase: ACSF3 (119047029).
  Propanoyl-CoA <=> 2-Methylacetoacetyl-CoA. Propanoyl-CoA + Acetyl-CoA <=> CoA + 2-Methylacetoacetyl-CoA (R00927, EC 2.3.1.16). Catalysed by acetyl-CoA acyltransferase 2: ACAA2; acetyl-CoA acyltransferase: HADHB; acetyl-CoA acyltransferase 1: ACAA1.
  Propanoyl-CoA <=> Enzyme N6-(S-propyldihydrolipoyl)lysine. Propanoyl-CoA + Enzyme N6-(dihydrolipoyl)lysine <=> CoA + Enzyme N6-(S-propyldihydrolipoyl)lysine (R10998, EC 2.3.1.168). Catalysed by 2-oxoisovalerate dehydrogenase E2 component (dihydrolipoyl transacylase): DBT.
  2,5-Dichloro-4-oxohex-2-enedioate <=> 2,5-Dichloro-carboxymethylenebut-2-en-4-olide. 2,5-Dichloro-carboxymethylenebut-2-en-4-olide + H2O <=> 2,5-Dichloro-4-oxohex-2-enedioate (R06835, EC 3.1.1.45). Catalysed by carboxymethylenebutenolidase: CMBL (119063871).
  L-Glutamate <=> L-Glutamine. L-Glutamine + H2O <=> L-Glutamate + Ammonia (R00256, EC 3.5.1.2, 6.3.5.5). Catalysed by glutaminase: GLS2 (119040311), GLS (119062094); carbamoyl-phosphate synthase / aspartate carbamoyltransferase / dihydroorotase: CAD.
  2-Oxoglutaramate <=> 2-Oxoglutarate. 2-Oxoglutaramate + H2O <=> 2-Oxoglutarate + Ammonia (R00269, EC 3.5.1.3). Catalysed by omega-amidase: NIT2 (119060653).
  L-Glutamate <=> (S)-1-Pyrroline-5-carboxylate. (S)-1-Pyrroline-5-carboxylate + NAD+ + 2 H2O <=> L-Glutamate + NADH + H+ (R00707, EC 1.2.1.88). Catalysed by 1-pyrroline-5-carboxylate dehydrogenase: ALDH4A1.
  2-Oxoglutarate <=> L-Glutamate. L-Glutamate + NAD+ + H2O <=> 2-Oxoglutarate + Ammonia + NADH + H+ (R00243, EC 1.4.1.3). Catalysed by glutamate dehydrogenase (NAD(P)+): 119056723, GLUD1.
